One subsystem of 1095769.4 (emmamglass/ProbioticsAndWomensHealth), a genome-scale metabolic model of Noviherbaspirillum massiliense JC206: 5 reactions and 6 genes.
The model file names no subsystems; reactions are grouped by the subsystem or pathway that their identifiers have in BiGG, VMH, KEGG or MetaCyc, so a group may be only a fragment of its pathway.
Identifiers like paut:Pdca_21060 are KEGG genes, often of other species, which seem to stand in for this genome's matching genes.

1. 3-Hydroxy-9,10-Secoandrosta-1,3,5(10)-Triene-9,17-Dione,Fmnh2:Oxygen Oxidoreductase, EC 1.14.14.12
   3-HSA + FMNH2 + O2 → 3,4-Dihydroxy-9,10-secoandrosta-1,3,5(10)-triene-9,17-dione + H2O + FMN  (cytosol)
   Genes: paut:Pdca_21060 or cuh:BJN34_30950

2. Cholesterol:Nad+ 3-Oxidoreductase, EC 1.1.1.145, 5.3.3.1
   Cholesterol + NAD ⇌ Cholestenone + NADH + H+  (cytosol)
   Genes: kbs:EPA93_33540

3. Androsta-1,4-Diene-3,17-Dione,Nadh:Oxygen Oxidoreductase (9Alpha-Hydroxylating), EC 1.14.13.142
   1,4-Androstadiene-3,17-dione + NADH + O2 + H+ → 9alpha-Hydroxyandrosta-1,4-diene-3,17-dione + H2O + NAD  (cytosol)
   Genes: rrt:4535765_00625

4. 5-androstene-3,17-dione delta5-delta4-isomerase, EC 5.3.3.1
   5-Androstene-3,17-dione ⇌ Androstenedione  (cytosol)
   Genes: teh:GKE56_14565

5. 4,5:9,10-Diseco-3-Hydroxy-5,9,17-Trioxoandrosta-1(10),2-Diene-4-Oate Hydrolase ( (2Z,4Z)-2-Hydroxyhexa-2,4-Dienoate-Forming), EC 3.7.1.17
   3-Hydroxy-5,9,17-trioxo-4,5:9,10-disecoandrosta-1(10),2-dien-4-oate + H2O → 3-[(3aS,4S,7aS)-7a-methyl-1,5-dioxo-octahydro-1H-inden-4-yl]propanoate + (2Z,4Z)-2-hydroxyhexa-2,4-dienoate + H+  (cytosol)
   Genes: bur:Bcep18194_B1463

Subsystem: Steroid degradation